One subsystem of Gut microbiome atlas model msp_1793, a genome-scale metabolic model of Prevotella denticola (metagenomic species pangenome msp_1793): 9 reactions.
The model file names no subsystems; reactions are grouped by the subsystem or pathway that their identifiers have in BiGG, VMH, KEGG or MetaCyc, so a group may be only a fragment of its pathway.

- CoA + Acetoacetyl-CoA -> 2 Acetyl-CoA in the cytosol. Acetyl-CoA:acetyl-CoA C-acetyltransferase (EC 2.3.1.16, 2.3.1.9), no gene assigned.
- Crotonyl-CoA + FADH2 -> FAD + Butyryl-CoA in the cytosol. Butanoyl-CoA:oxygen 2-oxidoreductase (EC 1.3.3.6, 1.3.99.2, 1.3.99.3, 1.3.99.-), no gene assigned.
- FADH2 + (2E)-Hexadecenoyl-CoA -> FAD + Palmitoyl-CoA in the cytosol. Palmitoyl-CoA:oxygen 2-oxidoreductase (EC 1.3.3.6, 1.3.99.3, 1.3.99.13, 1.3.99.-), no gene assigned.
- FADH2 + (2E)-Octenoyl-CoA -> FAD + Octanoyl-CoA in the cytosol. Octanoyl-CoA:oxygen 2-oxidoreductase (EC 1.3.3.6, 1.3.99.3, 1.3.99.13, 1.3.99.-), no gene assigned.
- FADH2 + (2E)-Dodecenoyl-CoA -> FAD + Lauroyl-CoA in the cytosol. Lauroyl-CoA:(acceptor) 2,3-oxidoreductase (EC 1.3.3.6, 1.3.99.3, 1.3.99.13, 1.3.99.-), no gene assigned.
- FADH2 + (2E)-Tetradecenoyl-CoA -> FAD + Myristoyl-CoA in the cytosol. Tetradecanoyl-CoA:(acceptor) 2,3-oxidoreductase (EC 1.3.3.6, 1.3.99.3, 1.3.99.13, 1.3.99.-), no gene assigned.
- FADH2 + (2E)-Hexenoyl-CoA -> FAD + Hexanoyl-CoA in the cytosol. Hexanoyl-CoA:(acceptor) 2,3-oxidoreductase (EC 1.3.3.6, 1.3.99.2, 1.3.99.3, 1.3.99.13, 1.3.99.-), no gene assigned.
- FADH2 + (2E)-Decenoyl-CoA -> FAD + Decanoyl-CoA in the cytosol. Decanoyl-CoA:(acceptor) 2,3-oxidoreductase (EC 1.3.3.6, 1.3.99.3, 1.3.99.13, 1.3.99.-), no gene assigned.
- NAD + Reduced rubredoxin <-> NADH + H+ + Oxidized rubredoxin in the cytosol. Rubredoxin:NAD+ oxidoreductase (EC 1.18.1.1, 1.18.1.4), no gene assigned.

Subsystem: Fatty Acid Degradation